AGORA2 Staphylococcus epidermidis NIH08001: Ubiquinone and other terpenoid-quinone biosynthesis
Organism: Staphylococcus epidermidis NIH08001
25 reactions and 12 genes.

- chorismate => 4-hydroxybenzoate + Pyruvate in the cytosol. Chorismate pyruvate lyase (EC 4.1.3.40), no gene assigned.
- 4-hydroxybenzoate + all-trans-Octaprenyl diphosphate => 3-Octaprenyl-4-hydroxybenzoate + Diphosphate in the cytosol. Hydroxybenzoate octaprenyltransferase (EC 2.5.1.39), no gene assigned.
- 3-Octaprenyl-4-hydroxybenzoate + H+ => 2-Octaprenylphenol + CO2 in the cytosol. Octaprenyl-hydroxybenzoate decarboxylase (EC 4.1.1.-), no gene assigned.
- 2-Octaprenylphenol + 2 ATP + 3 H2O + NAD+ => 2-Octaprenyl-6-hydroxyphenol + 2 ADP + 3 H+ + NADH + 2 phosphate in the cytosol. 2-Octaprenylphenol hydroxylase (anaerobic), no gene assigned.
- 2-Octaprenyl-6-hydroxyphenol + S-Adenosyl-L-methionine => 2-Octaprenyl-6-methoxyphenol + S-Adenosyl-L-homocysteine + H+ in the cytosol. 2-octaprenyl-6-hydroxyphenol methylase (EC 2.1.1.222, 2.1.1.64), no gene assigned.
- 2-Octaprenyl-6-methoxyphenol + 2 ATP + 3 H2O + NAD+ => 2-Octaprenyl-6-methoxy-1,4-benzoquinol + 2 ADP + 3 H+ + NADH + 2 phosphate in the cytosol. 2-octaprenyl-6-methoxyphenol hydroxylase (anaerobic) (EC 1.14.13.-), no gene assigned.
- 2-Octaprenyl-6-methoxy-1,4-benzoquinol + S-Adenosyl-L-methionine => 2-Octaprenyl-3-methyl-6-methoxy- 1,4-benzoquinol + S-Adenosyl-L-homocysteine + H+ in the cytosol. 2-Octaprenyl-6-methoxy-benzoquinol methylase (EC 2.1.1.201), no gene assigned.
- 2-Octaprenyl-3-methyl-6-methoxy- 1,4-benzoquinol + 2 ATP + 3 H2O + NAD+ => 2-Octaprenyl-3-methyl-5-hydroxy-6-methoxy-1,4-benzoquinol + 2 ADP + 3 H+ + NADH + 2 phosphate in the cytosol. 2-Octaprenyl-3-methyl-6-methoxy-1,4-benzoquinol hydroxylase (anaerobic) (EC 1.14.13.-), no gene assigned.
- 2-Octaprenyl-3-methyl-5-hydroxy-6-methoxy-1,4-benzoquinol + S-Adenosyl-L-methionine => S-Adenosyl-L-homocysteine + H+ + Ubiquinol-8 in the cytosol. 3-Dimethylubiquinonol 3-methyltransferase (EC 2.1.1.64), no gene assigned.
- S-Adenosyl-L-homocysteine + Menaquinol 7 + NADP+ => 2-Demethylmenaquinone 7 + S-Adenosyl-L-methionine + NADPH in the cytosol. S-adenosylmethione,2-demthylmenaquinone methyltransferase (menaquinone 7), no gene assigned.
- 2-Demethylmenaquinone 7 + CO2 + NADH + Diphosphate => 1,4-Dihydroxy-2-naphthoate + all-trans-Heptaprenyl diphosphate + NAD+ in the cytosol. 1,4-dihydroxy-2-naphthoate polyprenyltransferase (EC 2.5.1.74), no gene assigned.
- 1,4-Dihydroxy-2-naphthoate + Phytyl diphosphate <=> CO2 + Demethylphylloquinone + H+ + Diphosphate in the cytosol. 1,4-dihydroxy-2-naphthoate octaprenyltransferase (EC 2.5.1.74), encoded by EQW00_RS08930 [WP_001831680.1].
- 1,4-Dihydroxy-2-naphthoate + all-trans-Octaprenyl diphosphate => 2-Demethylmenaquinone 8 + CO2 + H+ + Diphosphate in the cytosol. 1,4-dihydroxy-2-naphthoate octaprenyltransferase, encoded by 1155135.3.744.peg.
- 2-Demethylmenaquinone 8 + S-Adenosyl-L-methionine <=> S-Adenosyl-L-homocysteine + H+ + Menaquinone 8 in the cytosol. S-adenosylmethione:2-demthylmenaquinone methyltransferase (menaquinone 8), encoded by 1155135.3.335.peg.
- 1,4-Dihydroxy-2-naphthoate + H+ + all-trans-Octaprenyl diphosphate => 2-Demethylmenaquinol 8 + CO2 + Diphosphate in the cytosol. 1,4-dihydroxy-2-naphthoate octaprenyltransferase (EC 2.5.1.74), encoded by EQW00_RS08930 [WP_001831680.1].
- 2-Demethylmenaquinol 8 + S-Adenosyl-L-methionine => S-Adenosyl-L-homocysteine + H+ + Menaquinol 8 in the cytosol. S-adenosylmethione:2-demthylmenaquinole methyltransferase (menaquinone 8) (EC 2.1.1.163), no gene assigned.
- 2-Oxoglutarate + H+ + Isochorismate <=> 2-Succinyl-6-hydroxy-2,4-cyclohexadiene-1-carboxylate + CO2 + Pyruvate in the cytosol. 2 succinyl 6 hydroxy 2 4 cyclohexadiene 1 carboxylate synthase (EC 4.2.99.20, 2.2.1.9), no gene assigned.
- 2-Succinyl-6-hydroxy-2,4-cyclohexadiene-1-carboxylate => H2O + o-Succinylbenzoate in the cytosol. O-succinylbenzoate-CoA synthase (EC 4.2.1.-), encoded by 1155135.3.41.peg.
- ATP + CoA + o-Succinylbenzoate => AMP + Diphosphate + O-Succinylbenzoyl-CoA in the cytosol. o-succinylbenzoate-CoA ligase (EC 6.2.1.26), encoded by 1155135.3.40.peg.
- H+ + O-Succinylbenzoyl-CoA => 1,4-Dihydroxy-2-naphthoyl-CoA + H2O in the cytosol. 1,4-dihydroxy-2-naphthoyl-CoA synthase, encoded by HMPREF1390_RS08090.
- 1,4-Dihydroxy-2-naphthoyl-CoA + H2O => CoA + 1,4-Dihydroxy-2-naphthoate + H+ in the cytosol. 1,4-dihydroxy-2-naphthoyl-CoA hydrolase, encoded by 1155135.3.839.peg.
- O-Succinylbenzoyl-CoA => CoA + 1,4-Dihydroxy-2-naphthoate in the cytosol. naphthoate synthase (EC 4.1.3.36), encoded by 1155135.3.740.peg.
- chorismate <=> Isochorismate in the cytosol. isochorismate synthase (EC 5.4.99.6), encoded by 1155135.3.743.peg.
- 2-Oxoglutarate + H+ + Isochorismate => 2-Succinyl-5-enolpyruvyl-6-hydroxy-3-cyclohexene-1-carboxylate + CO2 in the cytosol. 2-succinyl-5-enolpyruvyl-6-hydroxy-3-cyclohexene-1-carboxylic-acid synthase (EC 2.2.1.9), encoded by 1155135.3.742.peg.
- 2-Succinyl-5-enolpyruvyl-6-hydroxy-3-cyclohexene-1-carboxylate => 2-Succinyl-6-hydroxy-2,4-cyclohexadiene-1-carboxylate + Pyruvate in the cytosol. 2-succinyl-6-hydroxy-2,4-cyclohexadiene-1-carboxylate synthase (EC 4.2.99.20), encoded by 1155135.3.476.peg or 1155135.3.741.peg.

Genes: 1155135.3.335.peg, EQW00_RS08930, 1155135.3.744.peg, HMPREF1390_RS08090, 1155135.3.743.peg, 1155135.3.839.peg, 1155135.3.740.peg, 1155135.3.742.peg, 1155135.3.476.peg, 1155135.3.741.peg, 1155135.3.40.peg, 1155135.3.41.peg